SRR9220135.asm1 (Gibbons-Lab/2021_microbiome_course_data): Glyoxylate and dicarboxylate metabolism
Organism: an organism or community that the file does not name
5 reactions and 11 genes.
The model file names no subsystems; reactions are grouped by the subsystem or pathway that their identifiers have in BiGG, VMH, KEGG or MetaCyc, so a group may be only a fragment of its pathway.

1. 2-dehydro-3-deoxy-phosphogluconate aldolase (DDPGA), EC 4.1.3.16, 4.1.3.42
   4 Hydroxy 2 oxoglutarate ⇌ Glyoxylate + Pyruvate  (cytosol)
   Genes: k141_115_157 or k141_219_16

2. Glyoxylate oxidase (GLXO1)
   Glyoxylate + H2O + NAD+ → 2 H+ + NADH + Oxalate  (cytosol)
   Genes: k141_281_51

3. Glycolate oxidase (GLYCTO1), EC 1.1.3.15
   Glycolate + O2 → Glyoxylate + Hydrogen peroxide  (cytosol)
   Genes: k141_33_3 or (k141_33_4 and k141_33_5) or (k141_33_3 and k141_33_4 and k141_33_5)

4. (3R)-3-Hydroxybutanoyl-CoA hydro-lyase (HBCHLR), EC 4.2.1.55
   (R)-3-Hydroxybutyryl-CoA ⇌ Crotonoyl-CoA + H2O  (cytosol)
   Genes: k141_308_33 or k141_308_34 or k141_308_75

5. Tartronate semialdehyde reductase (NADP) (TRSARyr)
   2-Hydroxy-3-oxopropanoate + H+ + NADPH → (R)-Glycerate + NADP+  (cytosol)
   Genes: k141_265_5 or k141_91_27

Genes: k141_115_157, k141_219_16, k141_281_51, k141_33_3, k141_33_4, k141_33_5, k141_308_33, k141_308_34, k141_308_75, k141_265_5, k141_91_27